Phenylalanine metabolism - Pantoea vagans FDAARGOS_160
KEGG pathway pagg00360
Organism: Pantoea vagans FDAARGOS_160 (Prokaryotes > Bacteria > Enterobacteria > Pantoea)
Projected from a reference pathway through KEGG orthologs, so not all of it need apply to this organism.
Class: Metabolism > Amino acid metabolism

[Reactions]
- Phenylpyruvate <=> L-Phenylalanine. L-Phenylalanine + 2-Oxoglutarate <=> Phenylpyruvate + L-Glutamate (R00694, EC 2.6.1.1, 2.6.1.57, 2.6.1.9). Catalysed by aspartate aminotransferase: AL522_00705, AL522_19485; aspartate aminotransferase: AL522_11055; histidinol-phosphate aminotransferase: AL522_16655; aromatic-amino-acid transaminase: AL522_05750.
- D-Phenylalanine => Phenylpyruvate. D-Phenylalanine + H2O + Quinone <=> Phenylpyruvate + Ammonia + Hydroquinone (R01374, EC 1.4.5.1). Catalysed by D-amino-acid dehydrogenase: AL522_15045.
- L-Phenylalanine => N-Acetyl-L-phenylalanine. Acetyl-CoA + L-Phenylalanine <=> CoA + N-Acetyl-L-phenylalanine (R00693, EC 2.3.1.53). Catalysed by L-phenylalanine/L-methionine N-acetyltransferase: AL522_03540, AL522_22110.
- L-Phenylalanine => 2-Phenylacetamide. L-Phenylalanine + Oxygen <=> 2-Phenylacetamide + CO2 (R00698, EC 1.11.1.21). Catalysed by catalase-peroxidase: katG (AL522_16530).
